One subsystem of AGORA2 Enterococcus faecalis B15725, a genome-scale metabolic model of Enterococcus faecalis B15725, version 2.01: 15 reactions and 20 genes.

reaction | equation | compartment | EC | gene rule | PMID
5-deoxyadenosine nuclosidase | 5-Deoxyadenosine + Water => 5-deoxyribose + Adenine | cytosol | - | - | -
Adenosylmethionine Decarboxylase | S-Adenosyl-L-methionine + proton => S-Adenosylmethioninamine + Carbon dioxide | cytosol | 4.1.1.50 | - | -
Agmantine deiminase | agmatinium(2+) + Water => N-Carbamoylputrescine + Ammonium | cytosol | 3.5.3.12 | Q93_RS16980 | -
Arginine deiminase | L-arginine + Water => L-citrulline + Ammonium | cytosol | 3.5.3.6 | Q93_RS09860 | -
Carbamate kinase | ATP + Carbon dioxide + Ammonium <=> ADP + Carbamoyl phosphate + 2 proton | cytosol | 2.7.2.2 | Q93_RS09850 or Q93_RS16975 or Q93_RS07355 or Q93_RS18705 | -
L-Erythro-4-Hydroxyglutamate:2-Oxoglutarate Aminotransferase | 2-Oxoglutarate + erythro-4-hydroxy-L-glutamate(1-) => 4-hydroxy-2-oxoglutarate(2-) + L-glutamate | cytosol | 2.6.1.1 | Q93_RS06565 or Q93_RS09795 or Q93_RS16270 | -
2-dehydro-3-deoxy-phosphogluconate aldolase | 4-hydroxy-2-oxoglutarate(2-) <=> glyoxylate + Pyruvate | cytosol | 4.1.2.14 | (Q93_RS18530 or Q93_RS08230 or Q93_RS06300 or Q93_RS17805) and (Q93_RS08230 or Q93_RS18530 or Q93_RS06300 or Q93_RS17805) | -
glutamate 5-kinase | ATP + L-glutamate => ADP + L-Glutamate 5-phosphate | cytosol | 2.7.2.11 | 1151186.3.2657.peg | -
Glutamate-5-semialdehyde dehydrogenase, reversible | L-Glutamate 5-phosphate + proton + Nicotinamide adenine dinucleotide phosphate - reduced <=> L-Glutamate 5-semialdehyde + Nicotinamide adenine dinucleotide phosphate + hydrogenphosphate | cytosol | 1.2.1.41 | 1151186.3.2658.peg | -
ornithine transacetylase | N(2)-acetyl-L-ornithine + L-glutamate <=> N-acetyl-L-glutamate(2-) + Ornithine | cytosol | 2.3.1.35 | 1151186.3.640_17.peg | -
ornithine cyclodeaminase | Ornithine => Ammonium + L-proline | cytosol | 4.3.1.12 | 1151186.3.1880.peg | -
L-ProlineNADP+ 5-oxidoreductase | Nicotinamide adenine dinucleotide phosphate + L-proline <=> 1-Pyrroline-5-carboxylate + 2 proton + Nicotinamide adenine dinucleotide phosphate - reduced | cytosol | 1.5.1.2 | Q93_RS06795 or Q93_RS15930 | -
L-ProlineNAD+ 5-Oxidoreductase | Nicotinamide adenine dinucleotide + L-proline => 1-Pyrroline-5-carboxylate + 2 proton + Nicotinamide adenine dinucleotide - reduced | cytosol | 1.5.1.2, 1.5.99.8 | Q93_RS06795 or Q93_RS15930 | -
ornithine transaminase | 2-Oxoglutarate + Ornithine => L-Glutamate 5-semialdehyde + L-glutamate | cytosol | 2.6.1.13 | - | -
methylthioadenosine nucleosidase | 5-Methylthioadenosine + Water => 5-Methylthio-D-ribose + Adenine | cytosol | 3.2.2.16 | Q93_RS19190 and Q93_RS19190 | -

Genes: Q93_RS16980, Q93_RS09860, Q93_RS09850, Q93_RS16975, Q93_RS07355, Q93_RS18705, Q93_RS18530, Q93_RS08230, Q93_RS06300, Q93_RS17805, Q93_RS06565, Q93_RS09795, Q93_RS16270, 1151186.3.2658.peg, 1151186.3.2657.peg, Q93_RS19190, 1151186.3.1880.peg, 1151186.3.640_17.peg, Q93_RS06795, Q93_RS15930

Subsystem: Arginine and proline metabolism